Path2Models BMID000000141210: Carbon fixation in photosynthetic organisms
Organism: Fibrobacter succinogenes (strain ATCC 19169 / S85)
18 reactions and 12 genes.
The model assigns no subsystems; reactions are grouped by the KEGG pathway of their KEGG reaction, so a group may be only a fragment of its pathway. Arrows are two-way because the pipeline did not curate directions.

1. D-fructose-1,6-bisphosphate D-glyceraldehyde-3-phosphate-lyase (glycerone-phosphate-forming) (MNXR2184_i), EC 4.1.2.13
   D-fructofuranose 1,6-bisphosphate(4-) <-> D-glyceraldehyde 3-phosphate + glycerone phosphate  (intracellular)
   Genes: Fisuc_2891
   KEGG R01068, R01070

2. D-glyceraldehyde-3-phosphate:NAD+ oxidoreductase (phosphorylating) (MNXR2549_i), EC 1.2.1.12, 1.2.1.13, 1.2.1.59
   H(+) + NADH(2-) + 3-phosphonato-D-glyceroyl phosphate(4-) <-> D-glyceraldehyde 3-phosphate + NAD(+) + phosphate  (intracellular)
   Genes: Fisuc_0102
   KEGG R01061

3. D-glyceraldehyde-3-phosphate aldose-ketose-isomerase (MNXR5115_i), EC 5.3.1.1
   glycerone phosphate <-> D-glyceraldehyde 3-phosphate  (intracellular)
   Genes: Fisuc_2368
   KEGG R01015

4. Sedoheptulose-7-phosphate:D-glyceraldehyde-3-phosphate glycolaldehyde transferase (MNXR56324_i), EC 2.2.1.1
   sedoheptulose 7-phosphate(2-) + D-glyceraldehyde 3-phosphate <-> D-xylulose 5-phosphate(2-) + D-ribose 5-phosphate  (intracellular)
   Genes: Fisuc_0400
   KEGG R01641

5. D-ribose-5-phosphate aldose-ketose-isomerase (MNXR55894_i), EC 5.3.1.20, 5.3.1.6
   D-ribulose 5-phosphate(2-) <-> D-ribose 5-phosphate  (intracellular)
   Genes: Fisuc_0024
   KEGG R01056

6. D-Ribulose-5-phosphate 3-epimerase (MNXR4653_i), EC 5.1.3.1
   D-xylulose 5-phosphate(2-) <-> D-ribulose 5-phosphate(2-)  (intracellular)
   Genes: Fisuc_1535
   KEGG R01529

7. D-Fructose 6-phosphate:D-glyceraldehyde-3-phosphate glycolaldehyde transferase (MNXR35646_i), EC 2.2.1.1
   D-xylulose 5-phosphate(2-) + D-erythrose 4-phosphate(2-) <-> D-glyceraldehyde 3-phosphate + beta-D-fructofuranose 6-phosphate(2-)  (intracellular)
   Genes: Fisuc_0400
   KEGG R01067, R01830

8. D-glyceraldehyde-3-phosphate:NADP+ oxidoreductase (phosphorylating) (MNXR2550_i), EC 1.2.1.13, 1.2.1.59
   H(+) + 3-phosphonato-D-glyceroyl phosphate(4-) + NADPH <-> NADP(+) + D-glyceraldehyde 3-phosphate + phosphate  (intracellular)
   Genes: Fisuc_0102
   KEGG R01063

9. (S)-Malate:NADP+ oxidoreductase(oxaloacetate-decarboxylating) (MNXR3471_i), EC 1.1.1.38, 1.1.1.39, 1.1.1.40, 4.1.1.3
   CO(2) + pyruvate + NADPH <-> NADP(+) + (S)-malate  (intracellular)
   Genes: Fisuc_0790
   KEGG R00216

10. (S)-malate:NAD+ oxidoreductase (MNXR3464_i), EC 1.1.1.299, 1.1.1.37, 1.1.1.38
   H(+) + NADH(2-) + oxaloacetate <-> NAD(+) + (S)-malate  (intracellular)
   Genes: Fisuc_2615
   KEGG R00342

11. (S)-malate:NAD+ oxidoreductase (decarboxylating) (MNXR3470_i), EC 1.1.1.38, 1.1.1.39, 1.1.1.40, 4.1.1.3
   NAD(+) + (S)-malate <-> NADH(2-) + CO(2) + pyruvate  (intracellular)
   Genes: Fisuc_0790
   KEGG R00214

12. ATP:oxaloacetate carboxy-lyase (transphosphorylating;phosphoenolpyruvate-forming) (MNXR4383_i), EC 4.1.1.49
   CO(2) + ADP + phosphoenolpyruvate <-> ATP + oxaloacetate  (intracellular)
   Genes: Fisuc_2949
   KEGG R00341

13. L-Aspartate:2-oxoglutarate aminotransferase (MNXR32641_i), EC 2.6.1.1
   oxaloacetate + L-glutamate <-> 2-oxoglutarate + L-aspartate(1-)  (intracellular)
   Genes: Fisuc_0116
   KEGG R00355

14. phosphate:oxaloacetate carboxy-lyase (adding phosphate;phosphoenolpyruvate-forming) (MNXR4381_i), EC 4.1.1.31
   H(+) + oxaloacetate + phosphate <-> CO(2) + H2O + phosphoenolpyruvate  (intracellular)
   Genes: Fisuc_2949
   KEGG R00345

15. (S)-malate:NADP+ oxidoreductase (MNXR3468_i), EC 1.1.1.299, 1.1.1.82
   H(+) + oxaloacetate + NADPH <-> NADP(+) + (S)-malate  (intracellular)
   Genes: Fisuc_2615
   KEGG R00343

16. D-Fructose-1,6-bisphosphate 1-phosphohydrolase (MNXR39683_i), EC 3.1.3.11
   H2O + D-fructofuranose 1,6-bisphosphate(4-) <-> beta-D-fructofuranose 6-phosphate(2-) + phosphate  (intracellular)
   Genes: Fisuc_1322
   KEGG R00762, R04780

17. Sedoheptulose 1,7-bisphosphate D-glyceraldehyde-3-phosphate-lyase (MNXR2186_i), EC 4.1.2.-, 4.1.2.13
   D-erythrose 4-phosphate(2-) + glycerone phosphate <-> sedoheptulose 1,7-bisphosphate(4-)  (intracellular)
   Genes: Fisuc_2891
   KEGG R01829

18. ATP:3-phospho-D-glycerate 1-phosphotransferase (MNXR4189_i), EC 2.7.2.3
   3-phosphonato-D-glyceroyl phosphate(4-) + ADP <-> 3-phospho-D-glycerate + ATP  (intracellular)
   Genes: Fisuc_0381
   KEGG R01512